Pyrimidine metabolism in Chlamydia pneumoniae
Subsystem of 83558.19 (emmamglass/Bacterial_Pathogens_GENRE_Database), a genome-scale metabolic model of Chlamydia pneumoniae. It holds 56 reactions and 39 genes.
The model file names no subsystems; reactions are grouped by the subsystem or pathway that their identifiers have in BiGG, VMH, KEGG or MetaCyc, so a group may be only a fragment of its pathway.
The model names genes by KEGG entries, such as cpn:CPn0626. These are probably homologs, not this organism's own genes.

- L-Glutamine + H2O + 2 ATP + H2CO3 -> L-Glutamate + Carbamoylphosphate + 2 ADP + Phosphate + 2 H+ in the cytosol. CARBPSYN-RXN (EC 6.3.5.5), encoded by haxi:HAALTHF_04080n.
- PPi -> UTP in the cytosol. UTP:RNA uridylyltransferase (EC 2.7.7.48, 2.7.7.52, 2.7.7.6), encoded by cpn:CPn0626 or cpn:CPn0081 or cpa:CP_0693.
- ATP + UDP <-> ADP + UTP in the cytosol. ATP:UDP phosphotransferase (EC 2.7.4.6), encoded by cpn:CPn0619.
- H2O + CTP + H+ <-> NH3 + UTP in the cytosol. CTP aminohydrolase (EC 3.5.4.13), encoded by cpn:CPn0392.
- H2O + ATP + L-Glutamine + UTP -> ADP + Phosphate + L-Glutamate + CTP + 2 H+ in the cytosol. CTP synthase (EC 6.3.4.2), encoded by cpn:CPn0236 or hhm:BN341_18130.
- ATP + CDP <-> ADP + CTP in the cytosol. ATP:CDP phosphotransferase (EC 2.7.4.6), encoded by cpn:CPn0619.
- ATP + NH3 + UTP -> ADP + Phosphate + CTP + 2 H+ in the cytosol. Utp:Ammonia Ligase (Adp-Forming) (EC 6.3.4.2), encoded by cpn:CPn0236 or hhm:BN341_18130.
- UTP + Cytidine <-> UDP + CMP + H+ in the cytosol. UTP:cytidine 5'-phosphotransferase (EC 2.7.1.48), encoded by cpn:CPn0735.
- UTP + Uridine <-> UDP + H+ + UMP in the cytosol. UTP:uridine 5'-phosphotransferase (EC 2.7.1.48), encoded by cpn:CPn0735.
- ATP + H+ + UMP <-> ADP + UDP in the cytosol. Ump Kinase (EC 2.7.4.14, 2.7.4.22, 2.7.4.4), encoded by cpn:CPn0698 or cpn:CPn0568.
- H2O + UMP -> Phosphate + Uridine in the cytosol. Rxnqt-4150 (EC 3.1.3.5), encoded by ibu:IB211_02953c or cpn:CPn0262.
- Cytidine + H2O + H+ <-> Uridine + NH3 in the cytosol. Cytidine Deaminase (EC 3.5.4.5), encoded by dau:Daud_2046.
- ITP + Uridine <-> H+ + IDP + UMP in the cytosol. ITP:uridine 5'-phosphotransferase (EC 2.7.1.48), encoded by cpn:CPn0735.
- ITP + Cytidine <-> CMP + H+ + IDP in the cytosol. ITP:cytidine 5'-phosphotransferase (EC 2.7.1.48), encoded by cpn:CPn0735.
- Uridine + dUTP <-> H+ + UMP + dUDP in the cytosol. dUTP:uridine 5'-phosphotransferase (EC 2.7.1.48), encoded by cpn:CPn0735.
- dGTP + Uridine <-> H+ + UMP + dGDP in the cytosol. dGTP:uridine 5'-phosphotransferase (EC 2.7.1.48), encoded by cpn:CPn0735.
- GTP + Uridine <-> GDP + H+ + UMP in the cytosol. GTP:uridine 5'-phosphotransferase (EC 2.7.1.48), encoded by cpn:CPn0735.
- Uridine + dCTP <-> H+ + UMP + dCDP in the cytosol. dCTP:uridine 5'-phosphotransferase (EC 2.7.1.48), encoded by cpn:CPn0735.
- Uridine + TTP <-> H+ + UMP + dTDP in the cytosol. dTTP:uridine 5'-phosphotransferase (EC 2.7.1.48), encoded by cpn:CPn0735.
- ATP + Uridine <-> ADP + H+ + UMP in the cytosol. ATP:uridine 5'-phosphotransferase (EC 2.7.1.48), encoded by cpn:CPn0735.
- dATP + Uridine <-> H+ + UMP + dADP in the cytosol. dATP:uridine 5'-phosphotransferase (EC 2.7.1.48), encoded by cpn:CPn0735.
- dATP + Cytidine <-> CMP + H+ + dADP in the cytosol. dATP:cytidine 5'-phosphotransferase (EC 2.7.1.48), encoded by cpn:CPn0735.
- dTDP + ATP <-> ADP + TTP in the cytosol. Dtdp Phosphotransferase (EC 2.7.4.6), encoded by cpn:CPn0619.
- TTP + Cytidine <-> CMP + H+ + dTDP in the cytosol. dTTP:cytidine 5'-phosphotransferase (EC 2.7.1.48), encoded by cpn:CPn0735.
- ATP + H+ + dTMP <-> ADP + dTDP in the cytosol. Thymidylate Kinase (EC 2.7.4.12, 2.7.4.13, 2.7.4.9), encoded by cpn:CPn0273.
- CDP + trdrd <-> dCDP + H2O + trdox in the cytosol. 2'-Deoxycytidine diphosphate:oxidized-thioredoxin 2'-oxidoreductase (EC 1.17.4.1), encoded by cpn:CPn0985 or cpn:CPn0984.
- ATP + dCDP <-> ADP + dCTP in the cytosol. Dcdp Phosphotransferase (EC 2.7.4.6), encoded by cpn:CPn0619.
- H2O + H+ + dCTP <-> NH3 + dUTP in the cytosol. Dctp Deaminase (EC 3.5.4.13), encoded by cpn:CPn0392.
- ATP + dUDP <-> dUTP + ADP in the cytosol. Dudp Phosphotransferase (EC 2.7.4.6), encoded by cpn:CPn0619.
- H2O + dUTP -> dUMP + PPi + 2 H+ in the cytosol. Dutp Pyrophosphatase (EC 3.6.1.19, 3.6.1.23), encoded by cpn:CPn0775 or cpn:CPn0059 or cstr:CBE89_09050.
- FADH2 + 5-10-Methylenetetrahydrofolate + dUMP <-> dTMP + FAD + Tetrahydrofolate in the cytosol. 5,10-Methylenetetrahydrofolate,Nadph:Dump C-Methyltransferase (EC 2.1.1.148), encoded by mas:Mahau_2175.
- H2O + dTMP -> Thymidine + Phosphate in the cytosol. 5'-nucleotidase (dTMP) (EC 3.1.3.35, 3.1.3.5), encoded by ibu:IB211_02953c or cpn:CPn0262.
- H2O + dUMP -> Phosphate + Deoxyuridine in the cytosol. 5'-Nucleotidase (Dump) (EC 3.1.3.5), encoded by ibu:IB211_02953c or cpn:CPn0262.
- Deoxycytidine + H2O + H+ <-> Deoxyuridine + NH3 in the cytosol. Deoxycytidine aminohydrolase (EC 3.5.4.14, 3.5.4.5), encoded by dau:Daud_2046.
- ATP + H+ + dUMP <-> ADP + dUDP in the cytosol. ATP:dUMP phosphotransferase (EC 2.7.4.4, 2.7.4.9), encoded by cpn:CPn0273.
- trdrd + UDP <-> dUDP + trdox + H2O in the cytosol. 2'-Deoxyuridine 5'-diphosphate:oxidized-thioredoxin (EC 1.17.4.1), encoded by cpn:CPn0985 or cpn:CPn0984.
- dUTP + Cytidine <-> CMP + H+ + dUDP in the cytosol. dUTP:cytidine 5'-phosphotransferase (EC 2.7.1.48), encoded by cpn:CPn0735.
- NADPH + H+ + trdox <-> NADP + trdrd in the cytosol. Thioredoxin Reductase (Nadph) (EC 1.6.4.5, 1.8.1.9), encoded by cpn:CPn0314 or mjl:Mjls_5689.
- dCTP + Cytidine <-> CMP + H+ + dCDP in the cytosol. dCTP:cytidine 5'-phosphotransferase (EC 2.7.1.48), encoded by cpn:CPn0735.
- ATP + H+ + dCMP <-> ADP + dCDP in the cytosol. Cytidylate Kinase (EC 2.7.4.14, 2.7.4.25), encoded by cpn:CPn0568.
- dGTP + Cytidine <-> CMP + H+ + dGDP in the cytosol. dGTP:cytidine 5'-phosphotransferase (EC 2.7.1.48), encoded by cpn:CPn0735.
- PPi -> CTP in the cytosol. Ctp:Rna Cytidylyltransferase (Dna-Directed) (EC 2.7.7.48, 2.7.7.6), encoded by cpn:CPn0626 or cpn:CPn0081 or cpa:CP_0693.
- PPi -> dCTP in the cytosol. Deoxycytidine Triphosphate:Dna Deoxynucleotidyltransferase (Dna-Directed) (EC 2.7.7.7), encoded by cpn:CPn0666 or cpn:CPn0410 or cpn:CPn0612 or cpn:CPn0383 or dao:Desac_2446 or cpn:CPn0040 or tro:trd_0207 or rgn:RGna_12450 or cpn:CPn0338 or mesp:C1M53_11155 or cpn:CPn0655 or cpn:CPn0272.
- PPi -> TTP in the cytosol. Deoxythymidine Triphosphate:Dna Deoxynucleotidyltransferase (Dna-Directed) (EC 2.7.7.7), encoded by cpn:CPn0666 or cpn:CPn0410 or cpn:CPn0612 or cpn:CPn0383 or dao:Desac_2446 or cpn:CPn0040 or tro:trd_0207 or rgn:RGna_12450 or cpn:CPn0338 or mesp:C1M53_11155 or cpn:CPn0655 or cpn:CPn0272.
- Orotidylic acid + PPi + H+ <-> PRPP + Orotate in the cytosol. OPRT (EC 2.4.2.10), encoded by cpn:CPn0608.
- Hydrouracil + NAD <-> Uracil + NADH + H+ in the cytosol. 5,6-Dihydrouracil:NAD+ oxidoreductase (EC 1.3.1.1), encoded by cpor:BED41_04860.
- Dihydrothymine + NAD <-> Thymine + NADH + H+ in the cytosol. 5,6-Dihydrothymine:NAD+ oxidoreductase (EC 1.3.1.1), encoded by cpor:BED41_04860.
- 2'-Deoxy-5-hydroxymethylcytidine-5'-diphosphate + ATP <-> 2'-Deoxy-5-hydroxymethylcytidine-5'-triphosphate + ADP in the cytosol. Atp:2'-Deoxy-5-Hydroxymethylcytidine-5'-Diphosphate Phosphotransferase (EC 2.7.4.6), encoded by cpn:CPn0619.
- Phosphate -> UDP in the cytosol. Polyribonucleotide:Phosphate Uridylyltransferase (EC 2.7.7.8), encoded by cpn:CPn0999.
- Phosphate -> CDP in the cytosol. Polyribonucleotide:Phosphate Cytidylyltransferase (EC 2.7.7.8), encoded by cpn:CPn0999.
- ATP + CMP + H+ <-> ADP + CDP in the cytosol. Cytidylate Kinase (EC 2.7.4.14, 2.7.4.25), encoded by cpn:CPn0568.
- dCMP + H2O -> Phosphate + Deoxycytidine in the cytosol. 5'-Nucleotidase (Dcmp) (EC 3.1.3.-, 3.1.3.5), encoded by ibu:IB211_02953c or cpn:CPn0262.
- H2O + CMP -> Phosphate + Cytidine in the cytosol. Cytidine-5'-Monophosphate Phosphohydrolase (EC 3.1.3.5, 3.1.3.91), encoded by ibu:IB211_02953c or cpn:CPn0262.
- ATP + Cytidine <-> ADP + CMP + H+ in the cytosol. ATP:cytidine 5'-phosphotransferase (EC 2.7.1.-, 2.7.1.213, 2.7.1.48), encoded by cpn:CPn0735.
- GTP + Cytidine <-> GDP + CMP + H+ in the cytosol. GTP:cytidine 5'-phosphotransferase (EC 2.7.1.-, 2.7.1.48), encoded by cpn:CPn0735.
- UppppU + H2O -> UTP + H+ + UMP in the cytosol. P1,P4-Bis(5'-Uridyl)-Tetraphosphate Uridylohydrolase (EC 3.6.1.17), encoded by puv:PUV_13500.

Genes: haxi:HAALTHF_04080n, cpn:CPn0626, cpn:CPn0081, cpa:CP_0693, cpn:CPn0666, cpn:CPn0410, cpn:CPn0612, cpn:CPn0383, dao:Desac_2446, cpn:CPn0040, tro:trd_0207, rgn:RGna_12450, cpn:CPn0338, mesp:C1M53_11155, cpn:CPn0655, cpn:CPn0272, cpn:CPn0985, cpn:CPn0984, cpn:CPn0608, cpor:BED41_04860, cpn:CPn0619, cpn:CPn0999, cpn:CPn0698, cpn:CPn0568, dau:Daud_2046, cpn:CPn0314, mjl:Mjls_5689, cpn:CPn0775, cpn:CPn0059, cstr:CBE89_09050, cpn:CPn0392, cpn:CPn0236, hhm:BN341_18130, mas:Mahau_2175, ibu:IB211_02953c, cpn:CPn0262, puv:PUV_13500, cpn:CPn0273, cpn:CPn0735